# Metabolic pathways - Monodelphis domestica (gray short-tailed opossum) (part 12 of 14)
KEGG pathway mdo01100
Organism: Monodelphis domestica (gray short-tailed opossum) (Eukaryotes > Animals > Mammals > Didelphimorphia)
Genes are placed on KEGG's reference pathway by orthology. The organism may not use every step.

## Further reactions
  Lc4Cer <=> (Gal)3 (Glc)1 (GlcNAc)1 (Cer)1. UDP-D-galactose + Lc4Cer <=> UDP + G00038 (R06169, EC 2.4.1.87). Catalysed by N-acetyllactosaminide 3-alpha-galactosyltransferase: 100016068, GGTA1 (100016105).
  (Gal)3 (Glc)1 (GlcNAc)1 (Cer)1 <=> Type IB glycolipid. GDP-L-fucose + G00038 <=> GDP + Type IB glycolipid (R06170, EC 2.4.1.69). Catalysed by galactoside 2-L-fucosyltransferase 1/2: 100009874, 100009916, 100010332, 100010378, 100010422, FUT1, 100018242.
  Paragloboside <=> nLc5Cer. UDP-N-acetyl-D-glucosamine + Paragloboside <=> UDP + nLc5Cer (R05975, EC 2.4.1.149). Catalysed by N-acetyllactosaminide beta-1,3-N-acetylglucosaminyltransferase: B3GNT2 (100031891); beta-1,3-N-acetylglucosaminyltransferase 3: B3GNT3 (100010637); beta-1,3-N-acetylglucosaminyltransferase 4: B3GNT4 (100022055).
  nLc5Cer <=> nLc6Cer. UDP-D-galactose + nLc5Cer <=> UDP + nLc6Cer (R06033, EC 2.4.1.-). Catalysed by beta-1,4-galactosyltransferase 1: B4GALT1; beta-1,4-galactosyltransferase 3: 100028240, B4GALT3; beta-1,4-galactosyltransferase 4: B4GALT4.
  nLc6Cer <=> (Gal)3 (Glc)1 (GlcNAc)3 (Cer)1. UDP-N-acetyl-D-glucosamine + nLc6Cer <=> UDP + G00077 (R06189, EC 2.4.1.150). Catalysed by N-acetyllactosaminide beta-1,6-N-acetylglucosaminyltransferase: GCNT2 (100027080), 100027097, 100027131.
  Paragloboside <=> IV3Gala-nLc4-Cer. UDP-D-galactose + Paragloboside <=> UDP + IV3Gala-nLc4-Cer (R05978, EC 2.4.1.87). Catalysed by N-acetyllactosaminide 3-alpha-galactosyltransferase: 100016068, GGTA1.
  IV3Gala-nLc4-Cer <=> Type II B antigen. GDP-L-fucose + IV3Gala-nLc4-Cer <=> GDP + Type II B antigen (R06027, EC 2.4.1.-). Catalysed by galactoside 2-L-fucosyltransferase 1/2: 100009874, 100009916, 100010332, 100010378, 100010422, FUT1, 100018242.
  Type II B antigen <=> III3,IV2Fuca,IV3Gala-nLc4-Cer. Type II B antigen + GDP-L-fucose <=> III3,IV2Fuca,IV3Gala-nLc4-Cer + GDP (R13174, EC 2.4.1.65). Catalysed by galactoside 3(4)-fucosyltransferase 3: FUT3.
  Paragloboside <=> IV2Fuc-nLc4Cer. GDP-L-fucose + Paragloboside <=> GDP + IV2Fuc-nLc4Cer (R06024, EC 2.4.1.69). Catalysed by galactoside 2-L-fucosyltransferase 1/2: 100009874, 100009916, 100010332, 100010378, 100010422, FUT1, 100018242.
  IV2Fuc-nLc4Cer <=> Type II B antigen. UDP-D-galactose + IV2Fuc-nLc4Cer <=> UDP + Type II B antigen (R06029, EC 2.4.1.37). Catalysed by histo-blood group ABO system transferase: ABO.
  IV2Fuc-nLc4Cer <=> III3,IV2Fuc-nLc4Cer. GDP-L-fucose + IV2Fuc-nLc4Cer <=> GDP + III3,IV2Fuc-nLc4Cer (R06095, EC 2.4.1.152, 2.4.1.65, 2.4.1.-). Catalysed by galactoside 3(4)-fucosyltransferase 3: FUT3; 4-galactosyl-N-acetylglucosaminide 3-alpha-L-fucosyltransferase: 100014877, FUT9 (100020278); galactoside alpha-1,3-fucosyltransferase 4: FUT4 (100013730).
  Paragloboside <=> III3Fuc-nLc4Cer. GDP-L-fucose + Paragloboside <=> GDP + III3Fuc-nLc4Cer (R06025, EC 2.4.1.152, 2.4.1.65, 2.4.1.-). Catalysed by galactoside 3(4)-fucosyltransferase 3: FUT3; 4-galactosyl-N-acetylglucosaminide 3-alpha-L-fucosyltransferase: 100014877, FUT9; galactoside alpha-1,3-fucosyltransferase 4: FUT4.
  Paragloboside <=> IV4Gala-nLc4-Cer. UDP-D-galactose + Paragloboside <=> UDP + IV4Gala-nLc4-Cer (R11375, EC 2.4.1.228). Catalysed by lactosylceramide 4-alpha-galactosyltransferase: A4GALT.
  Paragloboside <=> PX2. UDP-N-acetyl-D-galactosamine + Paragloboside <=> UDP + PX2 (R11378, EC 2.4.1.79). Catalysed by galactosylgalactosylglucosylceramide beta-D-acetylgalactosaminyltransferase: B3GALNT1.
  Dolichyl diphosphate <=> Dolichyl phosphate. Dolichyl diphosphate + H2O <=> Dolichyl phosphate + Orthophosphate (R01004, EC 3.6.1.43). Catalysed by dolichyldiphosphatase: DOLPP1 (100012569).
  Peptide <=> L-Proline. Peptide + H2O <=> L-Proline + Peptide (R00135, EC 3.4.11.5). Catalysed by cytosol aminopeptidase: LAP3.
  Pyridoxal <=> Pyridoxal phosphate. Pyridoxal phosphate + H2O <=> Pyridoxal + Orthophosphate (R00173, EC 3.1.3.74). Catalysed by pyridoxal phosphatase: PDXP; pyridoxal phosphate phosphatase PHOSPHO2: PHOSPHO2.
  P1,P3-Bis(5'-adenosyl) triphosphate <=> ADP. P1,P3-Bis(5'-adenosyl) triphosphate + H2O <=> ADP + AMP (R00187, EC 3.6.1.29). Catalysed by bis(5'-adenosyl)-triphosphatase: FHIT (100016692); ectonucleotide pyrophosphatase/phosphodiesterase family member 4: ENPP4 (100012154).
  4-Hydroxy-2-oxoglutarate <=> Glyoxylate. 4-Hydroxy-2-oxoglutarate <=> Pyruvate + Glyoxylate (R00470, EC 4.1.3.16). Catalysed by 4-hydroxy-2-oxoglutarate aldolase: HOGA1.
  L-Asparagine <=> L-Aspartate. L-Asparagine + H2O <=> L-Aspartate + Ammonia (R00485, EC 3.5.1.1). Catalysed by L-asparaginase / beta-aspartyl-peptidase: ASRGL1 (100011584).
  ITP <=> IDP. ITP + H2O <=> IDP + Orthophosphate (R00719, EC 3.6.1.5). Catalysed by apyrase: ENTPD8, ENTPD1, ENTPD3.
  IDP <=> IMP. IDP + H2O <=> IMP + Orthophosphate (R00961, EC 3.6.1.5, 3.6.1.6, 3.6.1.64). Catalysed by apyrase: ENTPD8, ENTPD1, ENTPD3; ectonucleoside triphosphate diphosphohydrolase 5/6: ENTPD5, ENTPD6; soluble calcium-activated nucleotidase 1: CANT1; ectonucleoside triphosphate diphosphohydrolase 4: ENTPD4; U8 snoRNA-decapping enzyme: NUDT16 (100029401).
  ITP <=> IMP. ITP + H2O <=> IMP + Diphosphate (R00720, EC 3.6.1.66). Catalysed by XTP/dITP diphosphohydrolase: ITPA.
  ITP <=> IDP. ATP + IDP <=> ADP + ITP (R00722, EC 2.7.4.6). Catalysed by nucleoside-diphosphate kinase: NME6, NME3, NME2, NME1, NME7, NME4; adenylate/nucleoside-diphosphate kinase: AK9.
  Ethanol <=> Acetaldehyde. Ethanol + NADP+ <=> Acetaldehyde + NADPH + H+ (R00746, EC 1.1.1.2). Catalysed by alcohol dehydrogenase (NADP+): AKR1A1.
  Ethanol <=> Acetaldehyde. Ethanol + NAD+ <=> Acetaldehyde + NADH + H+ (R00754, EC 1.1.1.1). Catalysed by S-(hydroxymethyl)glutathione dehydrogenase / alcohol dehydrogenase: ADH5; alcohol dehydrogenase 1/7: 100015779, 100015820, ADH7, 100015889.
  D-Sorbitol <=> D-Fructose. D-Sorbitol + NAD+ <=> D-Fructose + NADH + H+ (R00875, EC 1.1.1.14). Catalysed by L-iditol 2-dehydrogenase: SORD.
  beta-Alanyl-L-arginine <=> beta-Alanine. ATP + L-Arginine + beta-Alanine <=> ADP + Orthophosphate + beta-Alanyl-L-arginine (R00912, EC 6.3.2.11). Catalysed by carnosine synthase: CARNS1.
  P1,P4-Bis(5'-uridyl) tetraphosphate <=> UTP. P1,P4-Bis(5'-uridyl) tetraphosphate + H2O <=> UTP + UMP (R00969, EC 3.6.1.17). Catalysed by bis(5'-nucleosidyl)-tetraphosphatase: NUDT2.
  Dolichyl phosphate D-mannose <=> GDP-mannose + Dolichyl phosphate. GDP-mannose + Dolichyl phosphate <=> GDP + Dolichyl phosphate D-mannose (R01009, EC 2.4.1.83). Catalysed by dolichol-phosphate mannosyltransferase: DPM1 (100028510); dolichol phosphate-mannose biosynthesis regulatory protein: DPM2; dolichol-phosphate mannosyltransferase subunit 3: DPM3 (100021825).
  D-Ribose <=> D-Ribose 5-phosphate. ATP + D-Ribose <=> ADP + D-Ribose 5-phosphate (R01051, EC 2.7.1.15). Catalysed by ribokinase: RBKS (100031247).
  ADP-ribose <=> D-Ribose 5-phosphate. ADP-ribose + H2O <=> AMP + D-Ribose 5-phosphate (R01054, EC 3.6.1.13, 3.6.1.53). Catalysed by manganese-dependent ADP-ribose/CDP-alcohol diphosphatase: ADPRM (100031391); ADP-ribose diphosphatase / 8-oxo-dGDP phosphatase / ADP-D-ribose pyrophosphorylase: NUDT5 (100013664); ADP-ribose diphosphatase: NUDT9 (100016868).
  Histamine <=> L-Histidine. L-Histidine <=> Histamine + CO2 (R01167, EC 4.1.1.22). Catalysed by histidine decarboxylase: HDC (100031203).
  P1,P4-Bis(5'-guanosyl) tetraphosphate <=> GTP. P1,P4-Bis(5'-guanosyl) tetraphosphate + H2O <=> GTP + GMP (R01232, EC 3.6.1.17). Catalysed by bis(5'-nucleosidyl)-tetraphosphatase: NUDT2.
  2-Oxosuccinamate <=> Oxaloacetate. 2-Oxosuccinamate + H2O <=> Oxaloacetate + Ammonia (R00348, EC 3.5.1.3). Catalysed by omega-amidase: NIT2.
  Acyl-[acyl-carrier protein] <=> trans-2,3-Dehydroacyl-[acyl-carrier protein]. Acyl-[acyl-carrier protein] + NADP+ <=> trans-2,3-Dehydroacyl-[acyl-carrier protein] + NADPH + H+ (R01404, EC 1.3.1.-). Catalysed by fatty acid synthase, animal type: FASN; mitochondrial enoyl-[acyl-carrier protein] reductase / trans-2-enoyl-CoA reductase: MECR.
  D-Xylose <=> D-Xylonolactone. D-Xylose + NADP+ <=> D-Xylonolactone + NADPH + H+ (R01430, EC 1.1.1.179). Catalysed by dihydrodiol dehydrogenase / D-xylose 1-dehydrogenase (NADP): DHDH (100030403).
  D-Xylose <=> Xylitol. Xylitol + NADP+ <=> D-Xylose + NADPH + H+ (R01431, EC 1.1.1.21). Catalysed by aldehyde reductase: AKR1B1.
  Cob(I)alamin <=> Cobamide coenzyme. ATP + Cob(I)alamin <=> Triphosphate + Cobamide coenzyme (R01492, EC 2.5.1.17). Catalysed by cob(I)alamin adenosyltransferase: MMAB.
  Deoxycytidine <=> dCMP. dCMP + H2O <=> Deoxycytidine + Orthophosphate (R01664, EC 3.1.3.5, 3.1.3.89). Catalysed by 5'-nucleotidase: NT5M, NT5C2, NT5DC4, NT5C1A, NT5C, NT5C1B, 100032364; 5'-deoxynucleotidase: HDDC2; 5'-nucleotidase: NT5E.
  Deoxycytidine <=> dCMP. ATP + Deoxycytidine <=> ADP + dCMP (R01666, EC 2.7.1.74). Catalysed by deoxycitidine/deoxyadenosine/deoxyguanosine kinase: DCK.
  Butanoic acid <=> Butanoyl-CoA. ATP + Butanoic acid + CoA <=> AMP + Diphosphate + Butanoyl-CoA (R01176, EC 6.2.1.2). Catalysed by medium-chain acyl-CoA synthetase: ACSM5 (100026263), ACSM2A (100026277), 100026318, ACSM3 (100026355); medium-chain acyl-CoA ligase / lipoate-activating enzyme: 100619197.
  Pyridoxal <=> 4-Pyridoxate. Pyridoxal + Oxygen + H2O <=> 4-Pyridoxate + Hydrogen peroxide (R01709, EC 1.2.3.1). Catalysed by aldehyde oxidase: AOX2, AOX1, AOX4, 107648868.
  Pyridoxal <=> Pyridoxamine. Pyridoxamine + H2O + Oxygen <=> Pyridoxal + Ammonia + Hydrogen peroxide (R01710, EC 1.4.3.5). Catalysed by pyridoxamine 5'-phosphate oxidase: PNPO.
  Pyridoxal <=> Pyridoxine. Pyridoxine + Oxygen <=> Pyridoxal + Hydrogen peroxide (R01711, EC 1.4.3.5). Catalysed by pyridoxamine 5'-phosphate oxidase: PNPO.
  (R)-S-Lactoylglutathione <=> (R)-Lactate. (R)-S-Lactoylglutathione + H2O <=> Glutathione + (R)-Lactate (R01736, EC 3.1.2.6). Catalysed by hydroxyacylglutathione hydrolase: HAGH (100010784).
  D-Sorbitol <=> alpha-D-Glucose. D-Sorbitol + NADP+ <=> alpha-D-Glucose + NADPH + H+ (R01787, EC 1.1.1.21). Catalysed by aldehyde reductase: AKR1B1.
  D-Glucosamine <=> D-Glucosamine 6-phosphate. ATP + D-Glucosamine <=> ADP + D-Glucosamine 6-phosphate (R01961, EC 2.7.1.1). Catalysed by hexokinase: HKDC1, HK1, HK3, HK2.
  Histamine <=> Imidazole-4-acetaldehyde. Histamine + Oxygen + H2O <=> Imidazole-4-acetaldehyde + Ammonia + Hydrogen peroxide (R02150, EC 1.4.3.22). Catalysed by diamine oxidase: AOC1.
  Imidazole-4-acetaldehyde <=> Imidazole-4-acetate. Imidazole-4-acetaldehyde + NAD+ + H2O <=> Imidazole-4-acetate + NADH + H+ (R04065, EC 1.2.1.3). Catalysed by aldehyde dehydrogenase (NAD+): ALDH3A2, ALDH2, ALDH1B1, ALDH16A1; aldehyde dehydrogenase family 9 member A1: ALDH9A1; aldehyde dehydrogenase family 7 member A1: ALDH7A1.
  Histamine <=> N-Methylhistamine. S-Adenosyl-L-methionine + Histamine <=> S-Adenosyl-L-homocysteine + N-Methylhistamine (R02155, EC 2.1.1.8). Catalysed by histamine N-methyltransferase: HNMT (100012612).
  N-Methylhistamine <=> Methylimidazole acetaldehyde. N-Methylhistamine + H2O + Oxygen <=> Methylimidazole acetaldehyde + Ammonia + Hydrogen peroxide (R04674, EC 1.4.3.22, 1.4.3.4). Catalysed by monoamine oxidase: MAOB, MAOA; diamine oxidase: AOC1.
  Methylimidazole acetaldehyde <=> Methylimidazoleacetic acid. Methylimidazole acetaldehyde + NAD+ + H2O <=> Methylimidazoleacetic acid + NADH + H+ (R04996, EC 1.2.1.5). Catalysed by aldehyde dehydrogenase (NAD(P)+): ALDH3B1, 100020100, ALDH3A1.
  5alpha-Pregnane-3,20-dione <=> Progesterone. 5alpha-Pregnane-3,20-dione + NADP+ <=> Progesterone + NADPH + H+ (R02208, EC 1.3.1.22). Catalysed by 3-oxo-5-alpha-steroid 4-dehydrogenase 1: SRD5A1; 3-oxo-5-alpha-steroid 4-dehydrogenase 2: SRD5A2; 3-oxo-5-alpha-steroid 4-dehydrogenase 3 / polyprenol reductase: SRD5A3.
  Prostaglandin H2 <=> Prostaglandin G2. Prostaglandin H2 + Acceptor + H2O <=> Prostaglandin G2 + Reduced acceptor (R00073, EC 1.14.99.1). Catalysed by prostaglandin-endoperoxide synthase 1: PTGS1 (100016779), 100016853; prostaglandin-endoperoxide synthase 2: PTGS2 (100024802).
  Prostaglandin G2 <=> Arachidonate. Arachidonate + 2 Oxygen <=> Prostaglandin G2 (R01590, EC 1.14.99.1). Catalysed by prostaglandin-endoperoxide synthase 1: PTGS1, 100016853; prostaglandin-endoperoxide synthase 2: PTGS2.
  Arachidonate <=> Phosphatidylcholine. Phosphatidylcholine + H2O <=> 1-Acyl-sn-glycero-3-phosphocholine + Arachidonate (R01317, EC 3.1.1.4). Catalysed by secretory phospholipase A2: PLA2G12A, PLA2G12B, PLA2G2E, PLA2G10, PLA2G1B, PLA2G2C, PLA2G2F, PLA2G2D, 100027467, PROCA1, PLA2G3, 103105270, 103106467; phospholipase B1, membrane-associated: PLB1; cytosolic phospholipase A2: PLA2G4E, PLA2G4A, PLA2G4C, 100029998, 100030037, PLA2G4D; calcium-independent phospholipase A2: PLA2G6; HRAS-like suppressor 3: 100013657.
  Arachidonate <=> 12(S)-HPETE. Arachidonate + Oxygen <=> 12(S)-HPETE (R01596, EC 1.13.11.31). Catalysed by arachidonate 12-lipoxygenase: ALOX12 (100015746), 100015831, 100015867, 100015906, 100015945.
  12(S)-HPETE <=> Hepoxilin A3 (R07039, EC 5.4.4.7). Catalysed by hydroperoxy icosatetraenoate dehydratase/isomerase: ALOXE3 (100014706).
  12(S)-HPETE <=> Hepoxilin B3 (R07040, EC 5.4.4.7). Catalysed by hydroperoxy icosatetraenoate dehydratase/isomerase: ALOXE3.
  Arachidonate <=> 12(R)-HPETE. Arachidonate + Oxygen <=> 12(R)-HPETE (R07038, EC 1.13.11.-). Catalysed by arachidonate 12-lipoxygenase (R-type): ALOX12B (100013747).
  Arachidonate <=> 14,15-EET. Arachidonate + Oxygen + NADPH + H+ <=> 14,15-EET + NADP+ + H2O (R07048, EC 1.14.14.1, 1.14.14.-). Catalysed by cytochrome P450 family 2 subfamily B: 100018927; cytochrome P450 family 2 subfamily C: 100020348, 100023149, 100023204, 100023235, 100026569, 100026598, 100026618, 100026637, 100028608; cytochrome P450 family 2 subfamily J: 100031902, 100031907, 100031914, 100031960, 100031971, 100031975, 100031980, 100031984; cytochrome P450 family 2 subfamily B6: 100018958.
  14,15-EET <=> 14,15-DHET. 14,15-EET + H2O <=> 14,15-DHET (R07108, EC 3.3.2.10). Catalysed by soluble epoxide hydrolase / lipid-phosphate phosphatase: EPHX2.
  Arachidonate <=> 11,12-EET. Arachidonate + Oxygen + NADPH + H+ <=> 11,12-EET + NADP+ + H2O (R07050, EC 1.14.14.1, 1.14.14.-). Catalysed by cytochrome P450 family 2 subfamily B: 100018927; cytochrome P450 family 2 subfamily C: 100020348, 100023149, 100023204, 100023235, 100026569, 100026598, 100026618, 100026637, 100028608; cytochrome P450 family 2 subfamily J: 100031902, 100031907, 100031914, 100031960, 100031971, 100031975, 100031980, 100031984; long-chain fatty acid omega-monooxygenase: 100023663; cytochrome P450 family 2 subfamily B6: 100018958.
  11,12-EET <=> 11,12-DHET. 11,12-EET + H2O <=> 11,12-DHET (R07109, EC 3.3.2.10). Catalysed by soluble epoxide hydrolase / lipid-phosphate phosphatase: EPHX2.
  Arachidonate <=> 8,9-EET. Arachidonate + Oxygen + NADPH + H+ <=> 8,9-EET + NADP+ + H2O (R07051, EC 1.14.14.1, 1.14.14.-). Catalysed by cytochrome P450 family 2 subfamily B: 100018927; cytochrome P450 family 2 subfamily C: 100020348, 100023149, 100023204, 100023235, 100026569, 100026598, 100026618, 100026637, 100028608; cytochrome P450 family 2 subfamily J: 100031902, 100031907, 100031914, 100031960, 100031971, 100031975, 100031980, 100031984; cytochrome P450 family 2 subfamily B6: 100018958.
  8,9-EET <=> 8,9-DHET. 8,9-EET + H2O <=> 8,9-DHET (R07110, EC 3.3.2.10). Catalysed by soluble epoxide hydrolase / lipid-phosphate phosphatase: EPHX2.
  Arachidonate <=> 5,6-EET. Arachidonate + Oxygen + NADPH + H+ <=> 5,6-EET + NADP+ + H2O (R07052, EC 1.14.14.1, 1.14.14.-). Catalysed by cytochrome P450 family 2 subfamily B: 100018927; cytochrome P450 family 2 subfamily C: 100020348, 100023149, 100023204, 100023235, 100026569, 100026598, 100026618, 100026637, 100028608; cytochrome P450 family 2 subfamily J: 100031902, 100031907, 100031914, 100031960, 100031971, 100031975, 100031980, 100031984; cytochrome P450 family 2 subfamily B6: 100018958.
  5,6-EET <=> 5,6-DHET. 5,6-EET + H2O <=> 5,6-DHET (R07111, EC 3.3.2.10). Catalysed by soluble epoxide hydrolase / lipid-phosphate phosphatase: EPHX2.
  Prostaglandin H2 <=> Prostaglandin I2 (R02267, EC 5.3.99.4). Catalysed by prostacyclin synthase: PTGIS (100029131).
  Prostaglandin D2 <=> Prostaglandin H2. Prostaglandin H2 <=> Prostaglandin D2 (R02266, EC 5.3.99.2). Catalysed by prostaglandin-H2 D-isomerase: PTGDS (100022407); prostaglandin-H2 D-isomerase / glutathione transferase: HPGDS.
  Thromboxane A2 <=> Prostaglandin H2. Prostaglandin H2 <=> Thromboxane A2 (R02268, EC 5.3.99.5). Catalysed by thromboxane-A synthase: TBXAS1 (100023523).
  Nicotinamide-beta-riboside <=> Nicotinamide. Nicotinamide-beta-riboside + Orthophosphate <=> Nicotinamide + alpha-D-Ribose 1-phosphate (R02294, EC 2.4.2.1). Catalysed by purine-nucleoside phosphorylase: 100014324, PNP.
  Nicotinamide-beta-riboside <=> Nicotinamide D-ribonucleotide. Nicotinamide D-ribonucleotide + H2O <=> Nicotinamide-beta-riboside + Orthophosphate (R02323, EC 3.1.3.5). Catalysed by 5'-nucleotidase: NT5M, NT5C2, NT5DC4, NT5C1A, NT5C, NT5C1B, 100032364; 5'-nucleotidase: NT5E.
  Nicotinamide D-ribonucleotide <=> NAD+. NAD+ + H2O <=> AMP + Nicotinamide D-ribonucleotide (R00103, EC 3.6.1.22, 3.6.1.9). Catalysed by ectonucleotide pyrophosphatase/phosphodiesterase family member 1/3: ENPP3, ENPP1; NAD+ diphosphatase: NUDT13, NUDT12.
  Nicotinamide D-ribonucleotide <=> NAD+. ATP + Nicotinamide D-ribonucleotide <=> Diphosphate + NAD+ (R00137, EC 2.7.7.1, 2.7.7.18). Catalysed by nicotinamide mononucleotide adenylyltransferase: NMNAT2, NMNAT3, NMNAT1.
  Nicotinamide D-ribonucleotide <=> Nicotinamide. Nicotinamide D-ribonucleotide + Diphosphate <=> Nicotinamide + 5-Phospho-alpha-D-ribose 1-diphosphate (R01271, EC 2.4.2.12). Catalysed by nicotinamide phosphoribosyltransferase: NAMPT (100019192).
  Nicotinamide-beta-riboside <=> Nicotinamide D-ribonucleotide. ATP + Nicotinamide-beta-riboside <=> ADP + Nicotinamide D-ribonucleotide (R02324, EC 2.7.1.22). Catalysed by nicotinamide/nicotinate riboside kinase: NMRK1, NMRK2.
  Bilirubin <=> Bilirubin beta-diglucuronide. 2 UDP-glucuronate + Bilirubin <=> 2 UDP + Bilirubin beta-diglucuronide (R02389, EC 2.4.1.17). Catalysed by glucuronosyltransferase: UGT2A1, 100025419, 100025445, 100025470, 100025642.
  Bilirubin <=> Biliverdin. Bilirubin + NAD+ <=> Biliverdin + NADH + H+ (R02391, EC 1.3.1.24). Catalysed by biliverdin reductase: BLVRA (100029544); biliverdin reductase / flavin reductase: BLVRB (100017892).
  Bilirubin <=> Biliverdin. Bilirubin + NADP+ <=> Biliverdin + NADPH + H+ (R02393, EC 1.3.1.24). Catalysed by biliverdin reductase: BLVRA; biliverdin reductase / flavin reductase: BLVRB.
  Cysteamine <=> Hypotaurine. Cysteamine + Oxygen <=> Hypotaurine (R02467, EC 1.13.11.19). Catalysed by cysteamine dioxygenase: ADO (100017045).
  Deoxycytidine <=> Deoxyuridine. Deoxycytidine + H2O <=> Deoxyuridine + Ammonia (R02485, EC 3.5.4.5). Catalysed by cytidine deaminase: CDA.
  Deoxyuridine <=> dUMP. ATP + Deoxyuridine <=> ADP + dUMP (R02099, EC 2.7.1.21). Catalysed by thymidine kinase: TK2, TK1.
  Deoxyuridine <=> dUMP. dUMP + H2O <=> Deoxyuridine + Orthophosphate (R02102, EC 3.1.3.5, 3.1.3.89). Catalysed by 5'-nucleotidase: NT5M, NT5C2, NT5DC4, NT5C1A, NT5C, NT5C1B, 100032364; 5'-deoxynucleotidase: HDDC2; 5'-nucleotidase: NT5E.
  Deoxyuridine <=> Uracil. Deoxyuridine + Orthophosphate <=> Uracil + 2-Deoxy-D-ribose 1-phosphate (R02484, EC 2.4.2.3, 2.4.2.4, 2.4.2.1). Catalysed by uridine phosphorylase: UPP2, UPP1; thymidine phosphorylase: TYMP; purine-nucleoside phosphorylase: 100014324, PNP.
  (R)-Lactaldehyde <=> Methylglyoxal. (R)-Lactaldehyde + NAD+ <=> Methylglyoxal + NADH + H+ (R02527, EC 1.1.1.79). Catalysed by glyoxylate/hydroxypyruvate reductase: GRHPR.
  (R)-S-Lactoylglutathione <=> Methylglyoxal. (R)-S-Lactoylglutathione <=> Glutathione + Methylglyoxal (R02530, EC 4.4.1.5). Catalysed by lactoylglutathione lyase: GLO1 (100029700).
  Prostaglandin F2alpha <=> Prostaglandin E2. Prostaglandin F2alpha + NADP+ <=> Prostaglandin E2 + NADPH + H+ (R02581, EC 1.1.1.184, 1.1.1.189). Catalysed by carbonyl reductase 1: 100015103, 100015187, 100015233; carbonyl reductase 2: 100025250.
  Prostaglandin E2 <=> Prostaglandin H2. Prostaglandin H2 <=> Prostaglandin E2 (R02265, EC 5.3.99.3). Catalysed by microsomal prostaglandin-E synthase 2: PTGES2 (100012458); microsomal prostaglandin-E synthase 1: PTGES (100015030); cytosolic prostaglandin-E synthase: PTGES3 (100014431).
  N-Trimethyl-2-aminoethylphosphonate <=> CMP-N-trimethyl-2-aminoethylphosphonate. CTP + N-Trimethyl-2-aminoethylphosphonate <=> Diphosphate + CMP-N-trimethyl-2-aminoethylphosphonate (R02590, EC 2.7.7.15). Catalysed by choline-phosphate cytidylyltransferase: PCYT1B, PCYT1A.
  CMP-N-trimethyl-2-aminoethylphosphonate <=> Diacylglyceryl-N-trimethyl-2-aminoethylphosphonate. CMP-N-trimethyl-2-aminoethylphosphonate + 1,2-Diacyl-sn-glycerol <=> CMP + Diacylglyceryl-N-trimethyl-2-aminoethylphosphonate (R04922, EC 2.7.8.2). Catalysed by diacylglycerol cholinephosphotransferase: CHPT1; choline/ethanolamine phosphotransferase: CEPT1.
  beta-D-Fructose 2,6-bisphosphate <=> beta-D-Fructose 6-phosphate. beta-D-Fructose 2,6-bisphosphate + H2O <=> beta-D-Fructose 6-phosphate + Orthophosphate (R02731, EC 3.1.3.46). Catalysed by 6-phosphofructo-2-kinase / fructose-2,6-biphosphatase 3: PFKFB3 (100010280); fructose-2,6-bisphosphatase: TIGAR (100019695).
  beta-D-Fructose 6-phosphate <=> alpha-D-Glucose 6-phosphate. alpha-D-Glucose 6-phosphate <=> beta-D-Fructose 6-phosphate (R02740, EC 5.3.1.9). Catalysed by glucose-6-phosphate isomerase: GPI.
  2-Deoxy-D-ribose 1-phosphate <=> 2-Deoxy-D-ribose 5-phosphate (R02749, EC 5.4.2.7). Catalysed by phosphoglucomutase / phosphopentomutase: PGM2, 100027227.
  2-Deoxy-D-ribose 5-phosphate <=> D-Glyceraldehyde 3-phosphate. 2-Deoxy-D-ribose 5-phosphate <=> D-Glyceraldehyde 3-phosphate + Acetaldehyde (R01066, EC 4.1.2.4). Catalysed by deoxyribose-phosphate aldolase: DERA (100012599).
  2-Deoxy-D-ribose 5-phosphate <=> Deoxyribose. 2-Deoxy-D-ribose 5-phosphate + ADP <=> Deoxyribose + ATP (R02750, EC 2.7.1.15). Catalysed by ribokinase: RBKS.
  3-Oxoacyl-[acyl-carrier protein] <=> (3R)-3-Hydroxyacyl-[acyl-carrier protein]. (3R)-3-Hydroxyacyl-[acyl-carrier protein] + NADP+ <=> 3-Oxoacyl-[acyl-carrier protein] + NADPH + H+ (R02767, EC 1.1.1.-). Catalysed by carbonyl reductase 4 / 3-oxoacyl-[acyl-carrier protein] reductase beta subunit: CBR4.
  (3R)-3-Hydroxyacyl-[acyl-carrier protein] <=> trans-2,3-Dehydroacyl-[acyl-carrier protein]. (3R)-3-Hydroxyacyl-[acyl-carrier protein] <=> trans-2,3-Dehydroacyl-[acyl-carrier protein] + H2O (R10208, EC 4.2.1.-). Catalysed by 3-hydroxyacyl-thioester dehydratase, animal type: HTD2.
  P1,P4-Bis(5'-xanthosyl) tetraphosphate <=> XTP. P1,P4-Bis(5'-xanthosyl) tetraphosphate + H2O <=> XTP + Xanthosine 5'-phosphate (R02805, EC 3.6.1.17). Catalysed by bis(5'-nucleosidyl)-tetraphosphatase: NUDT2.
  XTP <=> Xanthosine 5'-phosphate. XTP + H2O <=> Xanthosine 5'-phosphate + Diphosphate (R02720, EC 3.6.1.66). Catalysed by XTP/dITP diphosphohydrolase: ITPA.
  21-Deoxycortisol <=> Cortisol. 21-Deoxycortisol + [Reduced NADPH---hemoprotein reductase] + Oxygen <=> Cortisol + [Oxidized NADPH---hemoprotein reductase] + H2O (R02838, EC 1.14.14.16). Catalysed by steroid 21-monooxygenase: CYP21A2.
  5-Hydroxyindoleacetaldehyde <=> Serotonin. Serotonin + H2O + Oxygen <=> 5-Hydroxyindoleacetaldehyde + Ammonia + Hydrogen peroxide (R02908, EC 1.4.3.4). Catalysed by monoamine oxidase: MAOB, MAOA.
  Pantetheine <=> Pantetheine 4'-phosphate. ATP + Pantetheine <=> ADP + Pantetheine 4'-phosphate (R02971, EC 2.7.1.33). Catalysed by type II pantothenate kinase: PANK1, PANK3, PANK2.
  Pantetheine <=> Pantothenate. Pantetheine + H2O <=> Pantothenate + Cysteamine (R02973, EC 3.5.1.92). Catalysed by pantetheine hydrolase: VNN1 (100031271), VNN3 (100031277).
  Leukotriene B4 <=> Leukotriene A4. Leukotriene A4 + H2O <=> Leukotriene B4 (R03057, EC 3.3.2.6). Catalysed by leukotriene-A4 hydrolase: LTA4H (100017641).
  Leukotriene A4 <=> 5(S)-HPETE. 5(S)-HPETE <=> Leukotriene A4 + H2O (R03058, EC 1.13.11.34). Catalysed by arachidonate 5-lipoxygenase: ALOX5 (100013954).
  5(S)-HPETE <=> Arachidonate. Arachidonate + Oxygen <=> 5(S)-HPETE (R01595, EC 1.13.11.34). Catalysed by arachidonate 5-lipoxygenase: ALOX5.
  5(S)-HPETE <=> 5(S)-HETE. 2 Glutathione + 5(S)-HPETE <=> Glutathione disulfide + 5(S)-HETE + H2O (R07034, EC 1.11.1.12). Catalysed by phospholipid-hydroperoxide glutathione peroxidase: GPX4.
  Leukotriene C4 <=> Leukotriene A4. Leukotriene A4 + Glutathione <=> Leukotriene C4 (R03059, EC 4.4.1.20). Catalysed by leukotriene-C4 synthase: LTC4S (100032154).
  3-Mercaptolactate <=> Mercaptopyruvate. 3-Mercaptolactate + NAD+ <=> Mercaptopyruvate + NADH + H+ (R03104, EC 1.1.1.27). Catalysed by L-lactate dehydrogenase: 100012604, 100028279, 100028290, 100031420, LDHA, LDHB.
  N-Formyl-L-aspartate <=> L-Aspartate. N-Formyl-L-aspartate + H2O <=> Formate + L-Aspartate (R00526, EC 3.5.1.15). Catalysed by aspartoacylase: ASPA.
  4-Trimethylammoniobutanal <=> 4-Trimethylammoniobutanoate. 4-Trimethylammoniobutanal + NAD+ + H2O <=> 4-Trimethylammoniobutanoate + NADH + H+ (R03283, EC 1.2.1.3, 1.2.1.47). Catalysed by aldehyde dehydrogenase (NAD+): ALDH3A2, ALDH2, ALDH1B1, ALDH16A1; aldehyde dehydrogenase family 9 member A1: ALDH9A1; aldehyde dehydrogenase family 7 member A1: ALDH7A1.
  4-Trimethylammoniobutanoate <=> Carnitine. 4-Trimethylammoniobutanoate + 2-Oxoglutarate + Oxygen <=> Carnitine + Succinate + CO2 (R02397, EC 1.14.11.1). Catalysed by gamma-butyrobetaine dioxygenase: BBOX1 (100030745).
  D-myo-Inositol 1,3-bisphosphate <=> Inositol 1-phosphate. D-myo-Inositol 1,3-bisphosphate + H2O <=> Inositol 1-phosphate + Orthophosphate (R03330, EC 3.1.3.64). Catalysed by myotubularin: MTM1.
  Protein lysine <=> Procollagen 5-hydroxy-L-lysine. Protein lysine + 2-Oxoglutarate + Oxygen <=> Procollagen 5-hydroxy-L-lysine + Succinate + CO2 (R03376, EC 1.14.11.4). Catalysed by procollagen-lysine,2-oxoglutarate 5-dioxygenase 1: PLOD1 (100017955); procollagen-lysine,2-oxoglutarate 5-dioxygenase 2: PLOD2 (100018666); lysyl hydroxylase/galactosyltransferase/glucosyltransferase: PLOD3 (100017782).
  Procollagen 5-hydroxy-L-lysine <=> 5-(D-Galactosyloxy)-L-lysine-procollagen. UDP-alpha-D-galactose + Procollagen 5-hydroxy-L-lysine <=> UDP + 5-(D-Galactosyloxy)-L-lysine-procollagen (R03380, EC 2.4.1.50). Catalysed by collagen beta-1,O-galactosyltransferase: COLGALT1 (100014550), COLGALT2 (100024267); lysyl hydroxylase/galactosyltransferase/glucosyltransferase: PLOD3.
  L-Hydroxylysine <=> 5-Phosphooxy-L-lysine. GTP + L-Hydroxylysine <=> GDP + 5-Phosphooxy-L-lysine (R03378, EC 2.7.1.81). Catalysed by hydroxylysine kinase: HYKK (100025929).
  5-Phosphooxy-L-lysine <=> L-2-Aminoadipate 6-semialdehyde. 5-Phosphooxy-L-lysine + H2O <=> L-2-Aminoadipate 6-semialdehyde + Ammonia + Orthophosphate (R10270, EC 4.2.3.134). Catalysed by 5-phosphonooxy-L-lysine phospho-lyase: PHYKPL (100032008).
  1-(1-Alkenyl)-sn-glycero-3-phosphoethanolamine <=> sn-Glycero-3-phosphoethanolamine. 1-(1-Alkenyl)-sn-glycero-3-phosphoethanolamine + H2O <=> Aldehyde + sn-Glycero-3-phosphoethanolamine (R03415, EC 3.3.2.2). Catalysed by alkenylglycerophosphocholine hydrolase: TMEM86A (100028164), TMEM86B (103100945).
  N6,N6,N6-Trimethyl-L-lysine <=> (3S)-3-Hydroxy-N6,N6,N6-trimethyl-L-lysine. N6,N6,N6-Trimethyl-L-lysine + 2-Oxoglutarate + Oxygen <=> (3S)-3-Hydroxy-N6,N6,N6-trimethyl-L-lysine + Succinate + CO2 (R03451, EC 1.14.11.8). Catalysed by trimethyllysine dioxygenase: TMLHE (100024134).
  1D-myo-Inositol 3,4,5,6-tetrakisphosphate <=> 1D-myo-Inositol 1,3,4,5,6-pentakisphosphate. ATP + 1D-myo-Inositol 3,4,5,6-tetrakisphosphate <=> ADP + 1D-myo-Inositol 1,3,4,5,6-pentakisphosphate (R03479, EC 2.7.1.134). Catalysed by inositol-1,3,4-trisphosphate 5/6-kinase / inositol-tetrakisphosphate 1-kinase: ITPK1.
  Phylloquinone <=> Vitamin K1 epoxide. Phylloquinone + Oxidized dithiothreitol + H2O <=> Vitamin K1 epoxide + Dithiothreitol (R03511, EC 1.17.4.4). Catalysed by vitamin-K-epoxide reductase (warfarin-sensitive): VKORC1L1 (100010095), VKORC1 (100019247).
  Vitamin K1 epoxide <=> Phylloquinol. Gla protein + Vitamin K1 epoxide + H2O <=> Gla protein precursor + Phylloquinol + CO2 + Oxygen (R05144, EC 4.1.1.90). Catalysed by vitamin K-dependent gamma-carboxylase: GGCX (100030057).
  2-Hydroxyglutarate <=> 2-Oxoglutarate. 2-Hydroxyglutarate + FAD <=> 2-Oxoglutarate + FADH2 (R03534, EC 1.1.99.2). Catalysed by 2-hydroxyglutarate dehydrogenase: L2HGDH (100018728).
  Carbamate <=> Carbamoyl phosphate. ATP + Carbamate <=> ADP + Carbamoyl phosphate (R01395, EC 6.3.5.5). Catalysed by carbamoyl-phosphate synthase / aspartate carbamoyltransferase / dihydroorotase: CAD.
  L-Selenocysteine <=> L-Alanine + Hydrogen selenide. L-Selenocysteine + Reduced acceptor <=> Hydrogen selenide + L-Alanine + Acceptor (R03599, EC 4.4.1.16). Catalysed by selenocysteine lyase: SCLY (100021444).
